Metabolic pathways - Mycolicibacterium doricum (part 1 of 8)
KEGG pathway mdr01100
Organism: Mycolicibacterium doricum (Prokaryotes > Bacteria > Actinomycetota > Mycolicibacterium)
The steps and any description are KEGG's general ones. This genome's genes are matched to them by orthology.
Class: Pathway map

Fatty acid biosynthesis, elongation (module M00083, complete in this genome):
(1) Acetyl-[acyl-carrier protein] + Malonyl-[acyl-carrier protein] <=> Acetoacetyl-[acp]. Acetyl-[acyl-carrier protein] + Malonyl-[acyl-carrier protein] <=> Acetoacetyl-[acp] + CO2 + Acyl-carrier protein (R04355, EC 2.3.1.-). Catalysed by fatty acid synthase, bacteria type: MDOR_26910.
(2) Acetoacetyl-[acp] <=> (3R)-3-Hydroxybutanoyl-[acyl-carrier protein]. (3R)-3-Hydroxybutanoyl-[acyl-carrier protein] + NADP+ <=> Acetoacetyl-[acp] + NADPH + H+ (R04533, EC 1.1.1.100, 2.3.1.-). Catalysed by 3-oxoacyl-[acyl-carrier protein] reductase: fabG_1 (MDOR_00870), fabG_2 (MDOR_12080), MDOR_39260; fatty acid synthase, bacteria type: MDOR_26910.
(3) (3R)-3-Hydroxybutanoyl-[acyl-carrier protein] <=> But-2-enoyl-[acyl-carrier protein]. (3R)-3-Hydroxybutanoyl-[acyl-carrier protein] <=> But-2-enoyl-[acyl-carrier protein] + H2O (R04428, EC 2.3.1.-). Catalysed by fatty acid synthase, bacteria type: MDOR_26910.
(4) But-2-enoyl-[acyl-carrier protein] <=> Butyryl-[acp]. Butyryl-[acp] + NAD+ <=> But-2-enoyl-[acyl-carrier protein] + NADH + H+ (R04429, EC 2.3.1.-). Catalysed by fatty acid synthase, bacteria type: MDOR_26910.
(5) Butyryl-[acp] + Malonyl-[acyl-carrier protein] <=> 3-Oxohexanoyl-[acp]. Butyryl-[acp] + Malonyl-[acyl-carrier protein] <=> 3-Oxohexanoyl-[acp] + CO2 + Acyl-carrier protein (R04952, EC 2.3.1.-). Catalysed by fatty acid synthase, bacteria type: MDOR_26910.
(6) 3-Oxohexanoyl-[acp] <=> (3R)-3-Hydroxyhexanoyl-[acyl-carrier protein]. (3R)-3-Hydroxyhexanoyl-[acyl-carrier protein] + NADP+ <=> 3-Oxohexanoyl-[acp] + NADPH + H+ (R04953, EC 1.1.1.100, 2.3.1.-). Catalysed by 3-oxoacyl-[acyl-carrier protein] reductase: fabG_1, fabG_2, MDOR_39260; fatty acid synthase, bacteria type: MDOR_26910.
(7) (3R)-3-Hydroxyhexanoyl-[acyl-carrier protein] <=> trans-Hex-2-enoyl-[acp]. (3R)-3-Hydroxyhexanoyl-[acyl-carrier protein] <=> trans-Hex-2-enoyl-[acp] + H2O (R04954, EC 2.3.1.-). Catalysed by fatty acid synthase, bacteria type: MDOR_26910.
(8) trans-Hex-2-enoyl-[acp] <=> Hexanoyl-[acp]. Hexanoyl-[acp] + NAD+ <=> trans-Hex-2-enoyl-[acp] + NADH + H+ (R04955, EC 2.3.1.-). Catalysed by fatty acid synthase, bacteria type: MDOR_26910.
(9) Hexanoyl-[acp] + Malonyl-[acyl-carrier protein] <=> 3-Oxooctanoyl-[acp]. Hexanoyl-[acp] + Malonyl-[acyl-carrier protein] <=> 3-Oxooctanoyl-[acp] + CO2 + Acyl-carrier protein (R04957, EC 2.3.1.-). Catalysed by fatty acid synthase, bacteria type: MDOR_26910.
(10) 3-Oxooctanoyl-[acp] <=> (3R)-3-Hydroxyoctanoyl-[acyl-carrier protein]. (3R)-3-Hydroxyoctanoyl-[acyl-carrier protein] + NADP+ <=> 3-Oxooctanoyl-[acp] + NADPH + H+ (R04536, EC 1.1.1.100, 2.3.1.-). Catalysed by 3-oxoacyl-[acyl-carrier protein] reductase: fabG_1, fabG_2, MDOR_39260; fatty acid synthase, bacteria type: MDOR_26910.
(11) (3R)-3-Hydroxyoctanoyl-[acyl-carrier protein] <=> trans-Oct-2-enoyl-[acp]. (3R)-3-Hydroxyoctanoyl-[acyl-carrier protein] <=> trans-Oct-2-enoyl-[acp] + H2O (R04537, EC 2.3.1.-). Catalysed by fatty acid synthase, bacteria type: MDOR_26910.
(12) trans-Oct-2-enoyl-[acp] <=> Octanoyl-[acp]. Octanoyl-[acp] + NAD+ <=> trans-Oct-2-enoyl-[acp] + NADH + H+ (R04958, EC 2.3.1.-). Catalysed by fatty acid synthase, bacteria type: MDOR_26910.
(13) Octanoyl-[acp] + Malonyl-[acyl-carrier protein] <=> 3-Oxodecanoyl-[acp]. Octanoyl-[acp] + Malonyl-[acyl-carrier protein] <=> 3-Oxodecanoyl-[acp] + CO2 + Acyl-carrier protein (R04960, EC 2.3.1.-). Catalysed by fatty acid synthase, bacteria type: MDOR_26910.
(14) 3-Oxodecanoyl-[acp] <=> (3R)-3-Hydroxydecanoyl-[acyl-carrier protein]. (3R)-3-Hydroxydecanoyl-[acyl-carrier protein] + NADP+ <=> 3-Oxodecanoyl-[acp] + NADPH (R04534, EC 1.1.1.100, 2.3.1.-). Catalysed by 3-oxoacyl-[acyl-carrier protein] reductase: fabG_1, fabG_2, MDOR_39260; fatty acid synthase, bacteria type: MDOR_26910.
(15) (3R)-3-Hydroxydecanoyl-[acyl-carrier protein] <=> trans-Dec-2-enoyl-[acp]. (3R)-3-Hydroxydecanoyl-[acyl-carrier protein] <=> trans-Dec-2-enoyl-[acp] + H2O (R04535, EC 2.3.1.-). Catalysed by fatty acid synthase, bacteria type: MDOR_26910.
(16) trans-Dec-2-enoyl-[acp] <=> Decanoyl-[acp]. Decanoyl-[acp] + NAD+ <=> trans-Dec-2-enoyl-[acp] + NADH + H+ (R04961, EC 2.3.1.-). Catalysed by fatty acid synthase, bacteria type: MDOR_26910.
(17) Decanoyl-[acp] + Malonyl-[acyl-carrier protein] <=> 3-Oxododecanoyl-[acp]. Decanoyl-[acp] + Malonyl-[acyl-carrier protein] <=> 3-Oxododecanoyl-[acp] + CO2 + Acyl-carrier protein (R04963, EC 2.3.1.-). Catalysed by fatty acid synthase, bacteria type: MDOR_26910.
(18) 3-Oxododecanoyl-[acp] <=> (3R)-3-Hydroxydodecanoyl-[acyl-carrier protein]. (3R)-3-Hydroxydodecanoyl-[acyl-carrier protein] + NADP+ <=> 3-Oxododecanoyl-[acp] + NADPH + H+ (R04964, EC 1.1.1.100, 2.3.1.-). Catalysed by 3-oxoacyl-[acyl-carrier protein] reductase: fabG_1, fabG_2, MDOR_39260; fatty acid synthase, bacteria type: MDOR_26910.
(19) (3R)-3-Hydroxydodecanoyl-[acyl-carrier protein] <=> trans-Dodec-2-enoyl-[acp]. (3R)-3-Hydroxydodecanoyl-[acyl-carrier protein] <=> trans-Dodec-2-enoyl-[acp] + H2O (R04965, EC 2.3.1.-). Catalysed by fatty acid synthase, bacteria type: MDOR_26910.
(20) trans-Dodec-2-enoyl-[acp] <=> Dodecanoyl-[acyl-carrier protein]. Dodecanoyl-[acyl-carrier protein] + NAD+ <=> trans-Dodec-2-enoyl-[acp] + NADH + H+ (R04724, EC 2.3.1.-). Catalysed by fatty acid synthase, bacteria type: MDOR_26910.
(21) Dodecanoyl-[acyl-carrier protein] + Malonyl-[acyl-carrier protein] <=> 3-Oxotetradecanoyl-[acp]. Dodecanoyl-[acyl-carrier protein] + Malonyl-[acyl-carrier protein] <=> 3-Oxotetradecanoyl-[acp] + CO2 + Acyl-carrier protein (R04726, EC 2.3.1.-). Catalysed by fatty acid synthase, bacteria type: MDOR_26910.
(22) 3-Oxotetradecanoyl-[acp] <=> (3R)-3-Hydroxytetradecanoyl-[acyl-carrier protein]. (3R)-3-Hydroxytetradecanoyl-[acyl-carrier protein] + NADP+ <=> 3-Oxotetradecanoyl-[acp] + NADPH + H+ (R04566, EC 1.1.1.100, 2.3.1.-). Catalysed by 3-oxoacyl-[acyl-carrier protein] reductase: fabG_1, fabG_2, MDOR_39260; fatty acid synthase, bacteria type: MDOR_26910.
(23) (3R)-3-Hydroxytetradecanoyl-[acyl-carrier protein] <=> trans-Tetradec-2-enoyl-[acp]. (3R)-3-Hydroxytetradecanoyl-[acyl-carrier protein] <=> trans-Tetradec-2-enoyl-[acp] + H2O (R04568, EC 2.3.1.-). Catalysed by fatty acid synthase, bacteria type: MDOR_26910.
(24) trans-Tetradec-2-enoyl-[acp] <=> Tetradecanoyl-[acp]. Tetradecanoyl-[acp] + NAD+ <=> trans-Tetradec-2-enoyl-[acp] + NADH + H+ (R04966, EC 2.3.1.-). Catalysed by fatty acid synthase, bacteria type: MDOR_26910.
(25) Tetradecanoyl-[acp] + Malonyl-[acyl-carrier protein] <=> 3-Oxohexadecanoyl-[acp]. Tetradecanoyl-[acp] + Malonyl-[acyl-carrier protein] <=> 3-Oxohexadecanoyl-[acp] + CO2 + Acyl-carrier protein (R04968, EC 2.3.1.-). Catalysed by fatty acid synthase, bacteria type: MDOR_26910.
(26) 3-Oxohexadecanoyl-[acp] <=> (3R)-3-Hydroxypalmitoyl-[acyl-carrier protein]. (3R)-3-Hydroxypalmitoyl-[acyl-carrier protein] + NADP+ <=> 3-Oxohexadecanoyl-[acp] + NADPH + H+ (R04543, EC 1.1.1.100, 2.3.1.-). Catalysed by 3-oxoacyl-[acyl-carrier protein] reductase: fabG_1, fabG_2, MDOR_39260; fatty acid synthase, bacteria type: MDOR_26910.
(27) (3R)-3-Hydroxypalmitoyl-[acyl-carrier protein] <=> trans-Hexadec-2-enoyl-[acp]. (3R)-3-Hydroxypalmitoyl-[acyl-carrier protein] <=> trans-Hexadec-2-enoyl-[acp] + H2O (R04544, EC 2.3.1.-). Catalysed by fatty acid synthase, bacteria type: MDOR_26910.
(28) trans-Hexadec-2-enoyl-[acp] <=> Hexadecanoyl-[acp]. Hexadecanoyl-[acp] + NAD+ <=> trans-Hexadec-2-enoyl-[acp] + NADH + H+ (R04969, EC 2.3.1.-). Catalysed by fatty acid synthase, bacteria type: MDOR_26910.

beta-Oxidation (module M00087, complete in this genome):
(1) Palmitoyl-CoA <=> trans-Hexadec-2-enoyl-CoA. Palmitoyl-CoA + FAD <=> trans-Hexadec-2-enoyl-CoA + FADH2 (R01279, EC 1.3.3.6, 1.3.8.7, 1.3.8.8). Catalysed by acyl-CoA oxidase: MDOR_25430; acyl-CoA dehydrogenase: MDOR_00720, MDOR_10810, MDOR_39220, MDOR_39540, MDOR_39670; long-chain-acyl-CoA dehydrogenase: MDOR_28740, MDOR_39700.
(2) trans-Hexadec-2-enoyl-CoA <=> (S)-3-Hydroxyhexadecanoyl-CoA. (S)-3-Hydroxyhexadecanoyl-CoA <=> trans-Hexadec-2-enoyl-CoA + H2O (R04738, EC 4.2.1.17). Catalysed by enoyl-CoA hydratase: echA17 (MDOR_12570), MDOR_26660, MDOR_29220; 3-hydroxyacyl-CoA dehydrogenase / enoyl-CoA hydratase / 3-hydroxybutyryl-CoA epimerase: MDOR_31700.
(3) (S)-3-Hydroxyhexadecanoyl-CoA <=> 3-Oxopalmitoyl-CoA. (S)-3-Hydroxyhexadecanoyl-CoA + NAD+ <=> 3-Oxopalmitoyl-CoA + NADH + H+ (R04737, EC 1.1.1.35). Catalysed by 3-hydroxyacyl-CoA dehydrogenase / enoyl-CoA hydratase / 3-hydroxybutyryl-CoA epimerase: MDOR_31700.
(4) 3-Oxopalmitoyl-CoA <=> Tetradecanoyl-CoA + Acetyl-CoA. Tetradecanoyl-CoA + Acetyl-CoA <=> CoA + 3-Oxopalmitoyl-CoA (R03991, EC 2.3.1.16). Catalysed by acetyl-CoA acyltransferase: MDOR_26960, MDOR_28760, ltp1 (MDOR_29280).
(5) Tetradecanoyl-CoA <=> trans-Tetradec-2-enoyl-CoA. Tetradecanoyl-CoA + FAD <=> trans-Tetradec-2-enoyl-CoA + FADH2 (R03990, EC 1.3.3.6, 1.3.8.7, 1.3.8.8). Catalysed by acyl-CoA oxidase: MDOR_25430; acyl-CoA dehydrogenase: MDOR_00720, MDOR_10810, MDOR_39220, MDOR_39540, MDOR_39670; long-chain-acyl-CoA dehydrogenase: MDOR_28740, MDOR_39700.
(6) trans-Tetradec-2-enoyl-CoA <=> (S)-3-Hydroxytetradecanoyl-CoA. (S)-3-Hydroxytetradecanoyl-CoA <=> trans-Tetradec-2-enoyl-CoA + H2O (R04740, EC 4.2.1.17). Catalysed by enoyl-CoA hydratase: echA17, MDOR_26660, MDOR_29220; 3-hydroxyacyl-CoA dehydrogenase / enoyl-CoA hydratase / 3-hydroxybutyryl-CoA epimerase: MDOR_31700.
(7) (S)-3-Hydroxytetradecanoyl-CoA <=> 3-Oxotetradecanoyl-CoA. (S)-3-Hydroxytetradecanoyl-CoA + NAD+ <=> 3-Oxotetradecanoyl-CoA + NADH (R04739, EC 1.1.1.35). Catalysed by 3-hydroxyacyl-CoA dehydrogenase / enoyl-CoA hydratase / 3-hydroxybutyryl-CoA epimerase: MDOR_31700.
(8) 3-Oxotetradecanoyl-CoA <=> Lauroyl-CoA + Acetyl-CoA. Lauroyl-CoA + Acetyl-CoA <=> CoA + 3-Oxotetradecanoyl-CoA (R03858, EC 2.3.1.16). Catalysed by acetyl-CoA acyltransferase: MDOR_26960, MDOR_28760, ltp1.
(9) Lauroyl-CoA <=> 2-trans-Dodecenoyl-CoA. Lauroyl-CoA + FAD <=> 2-trans-Dodecenoyl-CoA + FADH2 (R03857, EC 1.3.3.6, 1.3.8.7, 1.3.8.8). Catalysed by acyl-CoA oxidase: MDOR_25430; acyl-CoA dehydrogenase: MDOR_00720, MDOR_10810, MDOR_39220, MDOR_39540, MDOR_39670; long-chain-acyl-CoA dehydrogenase: MDOR_28740, MDOR_39700.
(10) 2-trans-Dodecenoyl-CoA <=> (S)-3-Hydroxydodecanoyl-CoA. (S)-3-Hydroxydodecanoyl-CoA <=> 2-trans-Dodecenoyl-CoA + H2O (R04170, EC 4.2.1.17). Catalysed by enoyl-CoA hydratase: echA17, MDOR_26660, MDOR_29220; 3-hydroxyacyl-CoA dehydrogenase / enoyl-CoA hydratase / 3-hydroxybutyryl-CoA epimerase: MDOR_31700.
(11) (S)-3-Hydroxydodecanoyl-CoA <=> 3-Oxododecanoyl-CoA. (S)-3-Hydroxydodecanoyl-CoA + NAD+ <=> 3-Oxododecanoyl-CoA + NADH + H+ (R04741, EC 1.1.1.35). Catalysed by 3-hydroxyacyl-CoA dehydrogenase / enoyl-CoA hydratase / 3-hydroxybutyryl-CoA epimerase: MDOR_31700.
(12) 3-Oxododecanoyl-CoA <=> Decanoyl-CoA + Acetyl-CoA. Decanoyl-CoA + Acetyl-CoA <=> CoA + 3-Oxododecanoyl-CoA (R04742, EC 2.3.1.16). Catalysed by acetyl-CoA acyltransferase: MDOR_26960, MDOR_28760, ltp1.
(13) Decanoyl-CoA <=> trans-Dec-2-enoyl-CoA. Decanoyl-CoA + FAD <=> trans-Dec-2-enoyl-CoA + FADH2 (R04754, EC 1.3.3.6, 1.3.8.7, 1.3.8.8). Catalysed by acyl-CoA oxidase: MDOR_25430; acyl-CoA dehydrogenase: MDOR_00720, MDOR_10810, MDOR_39220, MDOR_39540, MDOR_39670; long-chain-acyl-CoA dehydrogenase: MDOR_28740, MDOR_39700.
(14) trans-Dec-2-enoyl-CoA <=> (S)-Hydroxydecanoyl-CoA. (S)-Hydroxydecanoyl-CoA <=> trans-Dec-2-enoyl-CoA + H2O (R04744, EC 4.2.1.17). Catalysed by enoyl-CoA hydratase: echA17, MDOR_26660, MDOR_29220; 3-hydroxyacyl-CoA dehydrogenase / enoyl-CoA hydratase / 3-hydroxybutyryl-CoA epimerase: MDOR_31700.
(15) (S)-Hydroxydecanoyl-CoA <=> 3-Oxodecanoyl-CoA. Reaction R04743. No gene is listed for this step.
(16) 3-Oxodecanoyl-CoA <=> Octanoyl-CoA + Acetyl-CoA. Octanoyl-CoA + Acetyl-CoA <=> CoA + 3-Oxodecanoyl-CoA (R03778, EC 2.3.1.16). Catalysed by acetyl-CoA acyltransferase: MDOR_26960, MDOR_28760, ltp1.
(17) Octanoyl-CoA <=> trans-Oct-2-enoyl-CoA. Octanoyl-CoA + FAD <=> trans-Oct-2-enoyl-CoA + FADH2 (R03777, EC 1.3.3.6, 1.3.8.7, 1.3.8.8). Catalysed by acyl-CoA oxidase: MDOR_25430; acyl-CoA dehydrogenase: MDOR_00720, MDOR_10810, MDOR_39220, MDOR_39540, MDOR_39670; long-chain-acyl-CoA dehydrogenase: MDOR_28740, MDOR_39700.
(18) trans-Oct-2-enoyl-CoA <=> (S)-3-Hydroxyoctanoyl-CoA. (S)-3-Hydroxyoctanoyl-CoA <=> trans-Oct-2-enoyl-CoA + H2O (R04746, EC 4.2.1.17). Catalysed by enoyl-CoA hydratase: echA17, MDOR_26660, MDOR_29220; 3-hydroxyacyl-CoA dehydrogenase / enoyl-CoA hydratase / 3-hydroxybutyryl-CoA epimerase: MDOR_31700.
(19) (S)-3-Hydroxyoctanoyl-CoA <=> 3-Oxooctanoyl-CoA. (S)-3-Hydroxyoctanoyl-CoA + NAD+ <=> 3-Oxooctanoyl-CoA + NADH + H+ (R04745, EC 1.1.1.35). Catalysed by 3-hydroxyacyl-CoA dehydrogenase / enoyl-CoA hydratase / 3-hydroxybutyryl-CoA epimerase: MDOR_31700.
(20) 3-Oxooctanoyl-CoA <=> Hexanoyl-CoA + Acetyl-CoA. Hexanoyl-CoA + Acetyl-CoA <=> CoA + 3-Oxooctanoyl-CoA (R04747, EC 2.3.1.16). Catalysed by acetyl-CoA acyltransferase: MDOR_26960, MDOR_28760, ltp1.
(21) Hexanoyl-CoA <=> trans-Hex-2-enoyl-CoA. Hexanoyl-CoA + FAD <=> trans-Hex-2-enoyl-CoA + FADH2 (R04751, EC 1.3.3.6, 1.3.8.7, 1.3.8.8). Catalysed by acyl-CoA oxidase: MDOR_25430; acyl-CoA dehydrogenase: MDOR_00720, MDOR_10810, MDOR_39220, MDOR_39540, MDOR_39670; long-chain-acyl-CoA dehydrogenase: MDOR_28740, MDOR_39700.
(22) trans-Hex-2-enoyl-CoA <=> (S)-Hydroxyhexanoyl-CoA. (S)-Hydroxyhexanoyl-CoA <=> trans-Hex-2-enoyl-CoA + H2O (R04749, EC 4.2.1.17). Catalysed by enoyl-CoA hydratase: echA17, MDOR_26660, MDOR_29220; 3-hydroxyacyl-CoA dehydrogenase / enoyl-CoA hydratase / 3-hydroxybutyryl-CoA epimerase: MDOR_31700.
(23) (S)-Hydroxyhexanoyl-CoA <=> 3-Oxohexanoyl-CoA. (S)-Hydroxyhexanoyl-CoA + NAD+ <=> 3-Oxohexanoyl-CoA + NADH + H+ (R04748, EC 1.1.1.35). Catalysed by 3-hydroxyacyl-CoA dehydrogenase / enoyl-CoA hydratase / 3-hydroxybutyryl-CoA epimerase: MDOR_31700.
(24) 3-Oxohexanoyl-CoA <=> Butanoyl-CoA + Acetyl-CoA. Acetyl-CoA + Butanoyl-CoA <=> CoA + 3-Oxohexanoyl-CoA (R01177, EC 2.3.1.16, 2.3.1.9). Catalysed by acetyl-CoA C-acetyltransferase: MDOR_00880, MDOR_12090, MDOR_20530, MDOR_25270, MDOR_27210, MDOR_29190, MDOR_31710, MDOR_39630; acetyl-CoA acyltransferase: MDOR_26960, MDOR_28760, ltp1.
(25) Butanoyl-CoA <=> Crotonoyl-CoA. Butanoyl-CoA + FAD <=> FADH2 + Crotonoyl-CoA (R01175, EC 1.3.3.6, 1.3.8.7). Catalysed by acyl-CoA oxidase: MDOR_25430; acyl-CoA dehydrogenase: MDOR_00720, MDOR_10810, MDOR_39220, MDOR_39540, MDOR_39670.
(26) Crotonoyl-CoA <=> (S)-3-Hydroxybutanoyl-CoA. (S)-3-Hydroxybutanoyl-CoA <=> Crotonoyl-CoA + H2O (R03026, EC 4.2.1.17). Catalysed by enoyl-CoA hydratase: echA17, MDOR_26660, MDOR_29220; 3-hydroxyacyl-CoA dehydrogenase / enoyl-CoA hydratase / 3-hydroxybutyryl-CoA epimerase: MDOR_31700.
(27) (S)-3-Hydroxybutanoyl-CoA <=> Acetoacetyl-CoA. (S)-3-Hydroxybutanoyl-CoA + NAD+ <=> Acetoacetyl-CoA + NADH + H+ (R01975, EC 1.1.1.35). Catalysed by 3-hydroxyacyl-CoA dehydrogenase / enoyl-CoA hydratase / 3-hydroxybutyryl-CoA epimerase: MDOR_31700.
(28) Acetoacetyl-CoA <=> Acetyl-CoA. 2 Acetyl-CoA <=> CoA + Acetoacetyl-CoA (R00238, EC 2.3.1.16, 2.3.1.9). Catalysed by acetyl-CoA C-acetyltransferase: MDOR_00880, MDOR_12090, MDOR_20530, MDOR_25270, MDOR_27210, MDOR_29190, MDOR_31710, MDOR_39630; acetyl-CoA acyltransferase: MDOR_26960, MDOR_28760, ltp1.

Citrate cycle (TCA cycle, Krebs cycle) (module M00009, complete in this genome):
(1) Acetyl-CoA + Oxaloacetate <=> Citrate. Citrate + CoA <=> Acetyl-CoA + H2O + Oxaloacetate (R00351, EC 2.3.3.1). Catalysed by citrate synthase: gltA (MDOR_31360), citA (MDOR_31390).
(2) Citrate <=> Isocitrate. Citrate <=> cis-Aconitate + H2O (R01325, EC 4.2.1.3). Catalysed by aconitate hydratase A / 2-methylisocitrate dehydratase: acnA (MDOR_17180). Then: Isocitrate <=> cis-Aconitate + H2O (R01900, EC 4.2.1.3). Catalysed by aconitate hydratase A / 2-methylisocitrate dehydratase: acnA. Alternatively: Citrate <=> Isocitrate (R01324, EC 4.2.1.3). Catalysed by aconitate hydratase A / 2-methylisocitrate dehydratase: acnA.
(3) Isocitrate <=> 2-Oxoglutarate. Isocitrate + NADP+ <=> Oxalosuccinate + NADPH + H+ (R01899, EC 1.1.1.42). Catalysed by isocitrate dehydrogenase: MDOR_07970. Then: Oxalosuccinate <=> 2-Oxoglutarate + CO2 (R00268, EC 1.1.1.42). Catalysed by isocitrate dehydrogenase: MDOR_07970. Alternatively: Isocitrate + NADP+ <=> 2-Oxoglutarate + CO2 + NADPH + H+ (R00267, EC 1.1.1.42). Catalysed by isocitrate dehydrogenase: MDOR_07970.
(4) 2-Oxoglutarate + Enzyme N6-(lipoyl)lysine => [Dihydrolipoyllysine-residue succinyltransferase] S-succinyldihydrolipoyllysine. 2-Oxoglutarate + Thiamin diphosphate <=> 3-Carboxy-1-hydroxypropyl-ThPP + CO2 (R00621, EC 1.2.4.2). Catalysed by multifunctional 2-oxoglutarate metabolism enzyme: kgd (MDOR_27940). Then: 3-Carboxy-1-hydroxypropyl-ThPP + Enzyme N6-(lipoyl)lysine <=> [Dihydrolipoyllysine-residue succinyltransferase] S-succinyldihydrolipoyllysine + Thiamin diphosphate (R03316, EC 1.2.4.2). Catalysed by multifunctional 2-oxoglutarate metabolism enzyme: kgd. Alternatively: 2-Oxoglutarate + Enzyme N6-(lipoyl)lysine <=> [Dihydrolipoyllysine-residue succinyltransferase] S-succinyldihydrolipoyllysine + CO2 (R01700, EC 1.2.4.2). Catalysed by multifunctional 2-oxoglutarate metabolism enzyme: kgd.
(5) [Dihydrolipoyllysine-residue succinyltransferase] S-succinyldihydrolipoyllysine => Succinyl-CoA + Enzyme N6-(dihydrolipoyl)lysine. Succinyl-CoA + Enzyme N6-(dihydrolipoyl)lysine <=> CoA + [Dihydrolipoyllysine-residue succinyltransferase] S-succinyldihydrolipoyllysine (R02570, EC 2.3.1.61). Catalysed by multifunctional 2-oxoglutarate metabolism enzyme: kgd.
(6) Enzyme N6-(dihydrolipoyl)lysine <=> Enzyme N6-(lipoyl)lysine. Enzyme N6-(dihydrolipoyl)lysine + NAD+ <=> Enzyme N6-(lipoyl)lysine + NADH + H+ (R07618, EC 1.8.1.4). Catalysed by dihydrolipoyl dehydrogenase: lpdA (MDOR_03120).
  Alternative to steps 4-5: 2-Oxoglutarate <=> Succinyl-CoA. 2 Reduced ferredoxin + Succinyl-CoA + CO2 + 2 H+ <=> 2 Oxidized ferredoxin + 2-Oxoglutarate + CoA (R01197, EC 1.2.7.11, 1.2.7.3). Catalysed by 2-oxoglutarate/2-oxoacid ferredoxin oxidoreductase subunit alpha: MDOR_26260; 2-oxoglutarate/2-oxoacid ferredoxin oxidoreductase subunit beta: orB (MDOR_26250).
(7) Succinyl-CoA <=> Succinate. ATP + Succinate + CoA <=> ADP + Orthophosphate + Succinyl-CoA (R00405, EC 6.2.1.5). Catalysed by succinyl-CoA synthetase alpha subunit: sucD (MDOR_30480); succinyl-CoA synthetase beta subunit: sucC (MDOR_30490).
(8) Succinate <=> Fumarate. Quinone + Succinate <=> Hydroquinone + Fumarate (R02164, EC 1.3.5.1). Catalysed by succinate dehydrogenase flavoprotein subunit: MDOR_00940, sdhA (MDOR_08130); succinate dehydrogenase iron-sulfur subunit: MDOR_00930, sdhB (MDOR_08120); succinate dehydrogenase cytochrome b subunit: sdhC (MDOR_08150); succinate dehydrogenase membrane anchor subunit: MDOR_08140.
(9) Fumarate <=> (S)-Malate. (S)-Malate <=> Fumarate + H2O (R01082, EC 4.2.1.2). Catalysed by fumarate hydratase, class II: fumC (MDOR_28950).
(10) (S)-Malate <=> Oxaloacetate. (S)-Malate + Quinone <=> Oxaloacetate + Hydroquinone (R00361, EC 1.1.5.4). Catalysed by malate dehydrogenase (quinone): mqo (MDOR_14330).

Tetrahydrofolate biosynthesis, GTP => THF (module M00126, complete in this genome):
(1) GTP <=> Formamidopyrimidine nucleoside triphosphate. GTP + H2O <=> Formamidopyrimidine nucleoside triphosphate (R00428, EC 3.5.4.16). Catalysed by GTP cyclohydrolase IA: folE (MDOR_32940).
(2) Formamidopyrimidine nucleoside triphosphate <=> 2,5-Diaminopyrimidine nucleoside triphosphate. Formamidopyrimidine nucleoside triphosphate + H2O <=> 2,5-Diaminopyrimidine nucleoside triphosphate + Formate (R05046, EC 3.5.4.16). Catalysed by GTP cyclohydrolase IA: folE.
(3) 2,5-Diaminopyrimidine nucleoside triphosphate <=> 2,5-Diamino-6-(5'-triphosphoryl-3',4'-trihydroxy-2'-oxopentyl)-amino-4-oxopyrimidine (R05048, EC 3.5.4.16). Catalysed by GTP cyclohydrolase IA: folE.
(4) 2,5-Diamino-6-(5'-triphosphoryl-3',4'-trihydroxy-2'-oxopentyl)-amino-4-oxopyrimidine <=> 7,8-Dihydroneopterin 3'-triphosphate. 7,8-Dihydroneopterin 3'-triphosphate + H2O <=> 2,5-Diamino-6-(5'-triphosphoryl-3',4'-trihydroxy-2'-oxopentyl)-amino-4-oxopyrimidine (R04639, EC 3.5.4.16). Catalysed by GTP cyclohydrolase IA: folE.
(5) 7,8-Dihydroneopterin 3'-triphosphate <=> Dihydroneopterin phosphate. Reaction R04638. No gene is listed for this step.
(6) Dihydroneopterin phosphate <=> 7,8-Dihydroneopterin. Reaction R04621. No gene is listed for this step.
  Alternative to steps 5-6: 7,8-Dihydroneopterin 3'-triphosphate <=> 7,8-Dihydroneopterin. 7,8-Dihydroneopterin 3'-triphosphate + 3 H2O <=> 7,8-Dihydroneopterin + 3 Orthophosphate (R04620, EC 3.1.3.1). Catalysed by alkaline phosphatase D: MDOR_19860.
(7) 7,8-Dihydroneopterin <=> 6-(Hydroxymethyl)-7,8-dihydropterin. 7,8-Dihydroneopterin <=> Glycolaldehyde + 6-(Hydroxymethyl)-7,8-dihydropterin (R03504, EC 4.1.2.25). Catalysed by 7,8-dihydroneopterin aldolase/epimerase/oxygenase: folB (MDOR_32920).
(8) 6-(Hydroxymethyl)-7,8-dihydropterin <=> 6-Hydroxymethyl-7,8-dihydropterin diphosphate. ATP + 6-(Hydroxymethyl)-7,8-dihydropterin <=> AMP + 6-Hydroxymethyl-7,8-dihydropterin diphosphate (R03503, EC 2.7.6.3). Catalysed by 2-amino-4-hydroxy-6-hydroxymethyldihydropteridine diphosphokinase: folK (MDOR_32910).
(9) From the product of step 7: 6-(Hydroxymethyl)-7,8-dihydropterin <=> Dihydropteroate. 6-(Hydroxymethyl)-7,8-dihydropterin + 4-Aminobenzoate <=> Dihydropteroate + H2O (R03066, EC 2.5.1.15). Catalysed by dihydropteroate synthase: folP_1 (MDOR_28220), folP_2 (MDOR_32930).
(10) From the product of step 8: 6-Hydroxymethyl-7,8-dihydropterin diphosphate <=> Dihydropteroate. 6-Hydroxymethyl-7,8-dihydropterin diphosphate + 4-Aminobenzoate <=> Diphosphate + Dihydropteroate (R03067, EC 2.5.1.15). Catalysed by dihydropteroate synthase: folP_1, folP_2.
(11) Dihydropteroate <=> Dihydrofolate. ATP + Dihydropteroate + L-Glutamate <=> ADP + Orthophosphate + Dihydrofolate (R02237, EC 6.3.2.12, 6.3.2.17). Catalysed by dihydrofolate synthase / folylpolyglutamate synthase: folC (MDOR_26170).
(12) Dihydrofolate <=> Tetrahydrofolate. Tetrahydrofolate + NAD+ <=> Dihydrofolate + NADH + H+ (R00936, EC 1.5.1.3). Catalysed by dihydrofolate reductase: folA (MDOR_14700). Alternatively: Tetrahydrofolate + NADP+ <=> Dihydrofolate + NADPH + H+ (R00939, EC 1.5.1.3). Catalysed by dihydrofolate reductase: folA.

De novo purine biosynthesis, PRPP + glutamine => IMP (module M00048, complete in this genome):
(1) 5-Phospho-alpha-D-ribose 1-diphosphate + L-Glutamine <=> 5-Phosphoribosylamine. 5-Phosphoribosylamine + Diphosphate + L-Glutamate <=> L-Glutamine + 5-Phospho-alpha-D-ribose 1-diphosphate + H2O (R01072, EC 2.4.2.14). Catalysed by amidophosphoribosyltransferase: purF (MDOR_31990).
(2) 5-Phosphoribosylamine <=> 5'-Phosphoribosylglycinamide. ATP + 5-Phosphoribosylamine + Glycine <=> ADP + Orthophosphate + 5'-Phosphoribosylglycinamide (R04144, EC 6.3.4.13). Catalysed by phosphoribosylamine---glycine ligase: purD (MDOR_32190).
(3) 5'-Phosphoribosylglycinamide <=> 5'-Phosphoribosyl-N-formylglycinamide. 10-Formyltetrahydrofolate + 5'-Phosphoribosylglycinamide <=> Tetrahydrofolate + 5'-Phosphoribosyl-N-formylglycinamide (R04325, EC 2.1.2.2). Catalysed by phosphoribosylglycinamide formyltransferase 1: purN (MDOR_30450). Alternatively: Formate + ATP + 5'-Phosphoribosylglycinamide <=> ADP + Orthophosphate + 5'-Phosphoribosyl-N-formylglycinamide (R06974, EC 6.3.1.21). Catalysed by phosphoribosylglycinamide formyltransferase 2: purT (MDOR_02260).
(4) 5'-Phosphoribosyl-N-formylglycinamide <=> 2-(Formamido)-N1-(5'-phosphoribosyl)acetamidine. ATP + 5'-Phosphoribosyl-N-formylglycinamide + L-Glutamine + H2O <=> ADP + Orthophosphate + 2-(Formamido)-N1-(5'-phosphoribosyl)acetamidine + L-Glutamate (R04463, EC 6.3.5.3). Catalysed by phosphoribosylformylglycinamidine synthase subunit PurS: purS (MDOR_32080); phosphoribosylformylglycinamidine synthase subunit PurQ / glutaminase: purQ (MDOR_32070); phosphoribosylformylglycinamidine synthase subunit PurL: purL (MDOR_32020).
(5) 2-(Formamido)-N1-(5'-phosphoribosyl)acetamidine <=> Aminoimidazole ribotide. ATP + 2-(Formamido)-N1-(5'-phosphoribosyl)acetamidine <=> ADP + Orthophosphate + Aminoimidazole ribotide (R04208, EC 6.3.3.1). Catalysed by phosphoribosylformylglycinamidine cyclo-ligase: purM (MDOR_31970).
(6) Aminoimidazole ribotide <=> 5-Carboxyamino-1-(5-phospho-D-ribosyl)imidazole. ATP + Aminoimidazole ribotide + HCO3- <=> ADP + Orthophosphate + 5-Carboxyamino-1-(5-phospho-D-ribosyl)imidazole (R07404, EC 6.3.4.18). Catalysed by 5-(carboxyamino)imidazole ribonucleotide synthase: purK (MDOR_08960).
(7) 5-Carboxyamino-1-(5-phospho-D-ribosyl)imidazole <=> 1-(5-Phospho-D-ribosyl)-5-amino-4-imidazolecarboxylate (R07405, EC 5.4.99.18). Catalysed by 5-(carboxyamino)imidazole ribonucleotide mutase: purE (MDOR_08970).
(8) 1-(5-Phospho-D-ribosyl)-5-amino-4-imidazolecarboxylate <=> 1-(5'-Phosphoribosyl)-5-amino-4-(N-succinocarboxamide)-imidazole. ATP + 1-(5-Phospho-D-ribosyl)-5-amino-4-imidazolecarboxylate + L-Aspartate <=> ADP + Orthophosphate + 1-(5'-Phosphoribosyl)-5-amino-4-(N-succinocarboxamide)-imidazole (R04591, EC 6.3.2.6). Catalysed by phosphoribosylaminoimidazole-succinocarboxamide synthase: purC (MDOR_32130).
(9) 1-(5'-Phosphoribosyl)-5-amino-4-(N-succinocarboxamide)-imidazole <=> 1-(5'-Phosphoribosyl)-5-amino-4-imidazolecarboxamide. 1-(5'-Phosphoribosyl)-5-amino-4-(N-succinocarboxamide)-imidazole <=> Fumarate + 1-(5'-Phosphoribosyl)-5-amino-4-imidazolecarboxamide (R04559, EC 4.3.2.2). Catalysed by adenylosuccinate lyase: purB (MDOR_32150).
(10) 1-(5'-Phosphoribosyl)-5-amino-4-imidazolecarboxamide <=> 1-(5'-Phosphoribosyl)-5-formamido-4-imidazolecarboxamide. 10-Formyltetrahydrofolate + 1-(5'-Phosphoribosyl)-5-amino-4-imidazolecarboxamide <=> Tetrahydrofolate + 1-(5'-Phosphoribosyl)-5-formamido-4-imidazolecarboxamide (R04560, EC 2.1.2.3). Catalysed by phosphoribosylaminoimidazolecarboxamide formyltransferase / IMP cyclohydrolase: purH (MDOR_30440).
(11) 1-(5'-Phosphoribosyl)-5-formamido-4-imidazolecarboxamide <=> IMP. IMP + H2O <=> 1-(5'-Phosphoribosyl)-5-formamido-4-imidazolecarboxamide (R01127, EC 3.5.4.10). Catalysed by phosphoribosylaminoimidazolecarboxamide formyltransferase / IMP cyclohydrolase: purH.

Pentose phosphate pathway (Pentose phosphate cycle) (module M00004, complete in this genome):
(1) beta-D-Glucose 6-phosphate <=> D-Glucono-1,5-lactone 6-phosphate. beta-D-Glucose 6-phosphate + NADP+ <=> D-Glucono-1,5-lactone 6-phosphate + NADPH + H+ (R02736, EC 1.1.1.363, 1.1.1.49). Catalysed by glucose-6-phosphate 1-dehydrogenase: zwf_1 (MDOR_16910), zwf_2 (MDOR_34630). Alternatively: beta-D-Glucose 6-phosphate + NAD+ <=> D-Glucono-1,5-lactone 6-phosphate + NADH + H+ (R10907, EC 1.1.1.363). Catalysed by glucose-6-phosphate 1-dehydrogenase: zwf_1, zwf_2.
(2) D-Glucono-1,5-lactone 6-phosphate <=> 6-Phospho-D-gluconate. D-Glucono-1,5-lactone 6-phosphate + H2O <=> 6-Phospho-D-gluconate (R02035, EC 3.1.1.31). Catalysed by 6-phosphogluconolactonase: pgl (MDOR_16890).
(3) 6-Phospho-D-gluconate <=> D-Ribulose 5-phosphate. 6-Phospho-D-gluconate + NADP+ <=> D-Ribulose 5-phosphate + CO2 + NADPH + H+ (R01528, EC 1.1.1.44). Catalysed by 6-phosphogluconate dehydrogenase: gnd (MDOR_20720), MDOR_38390. Alternatively: 6-Phospho-D-gluconate + NAD+ <=> D-Ribulose 5-phosphate + CO2 + NADH + H+ (R10221, EC 1.1.1.343). Catalysed by 6-phosphogluconate dehydrogenase: gnd, MDOR_38390.
(4) D-Ribulose 5-phosphate <=> D-Xylulose 5-phosphate (R01529, EC 5.1.3.1). Catalysed by ribulose-phosphate 3-epimerase: rpe (MDOR_16670).
(5) From the product of step 3: D-Ribulose 5-phosphate <=> D-Ribose 5-phosphate. D-Ribose 5-phosphate <=> D-Ribulose 5-phosphate (R01056, EC 5.3.1.6). Catalysed by ribose 5-phosphate isomerase B: rpiB (MDOR_26400).
(6) D-Ribose 5-phosphate + D-Xylulose 5-phosphate <=> Sedoheptulose 7-phosphate + D-Glyceraldehyde 3-phosphate. Sedoheptulose 7-phosphate + D-Glyceraldehyde 3-phosphate <=> D-Ribose 5-phosphate + D-Xylulose 5-phosphate (R01641, EC 2.2.1.1). Catalysed by transketolase: tkt (MDOR_16930).
(7) Sedoheptulose 7-phosphate + D-Glyceraldehyde 3-phosphate <=> D-Erythrose 4-phosphate + D-Fructose 6-phosphate (R08575, EC 2.2.1.2). Catalysed by transaldolase: tal (MDOR_16920).
